De Novo Triacylglycerol Biosynthesis TG(18:1(9Z)/18:2(9Z,12Z)/20:3(5Z,8Z,11Z)) (SMP0090427, PW091447)

Organism: Rattus norvegicus
Category: Metabolic

Summary
A triglyceride (TG, triacylglycerol, TAG, or triacylglyceride) is an ester derived from glycerol and three fatty acids. Triglycerides are the main constituents of body fat in humans and other animals, as well as vegetable fat. They are also present in the blood to enable the bidirectional transference of adipose fat and blood glucose from the liver, and are a major component of human skin oils (Wikipedia). De novo biosynthesis of triglycerides is also known as the phosphatidic acid pathway, and it is mainly associated with the liver and adipose tissue. All membrane-localized enzymes are coloured dark green in the image. First, dihydroxyacetone phosphate (or glycerone phosphate) from glycolysis is used by the cytosolic enzyme glycerol-3-phosphate dehydrogenase [NAD(+)] to synthesize sn-glycerol 3-phosphate. Second, the mitochondrial outer membrane enzyme glycerol-3-phosphate acyltransferase esterifies an acyl-group to the sn-1 position of sn-glycerol 3-phosphate to form 1-acyl-sn-glycerol 3-phosphate (lysophosphatidic acid or LPA). The next three steps are localized to the endoplasmic reticulum membrane. The enzyme 1-acyl-sn-glycerol-3-phosphate acyltransferase converts LPA into phosphatidic acid (1,2-diacyl-sn-glycerol 3-phosphate) by esterifying an acyl-group to the sn-2 position of the glycerol backbone. Next, magnesium-dependent phosphatidate phosphatase catalyzes the conversion of phosphatidic acid into diacylglycerol. Last, the enzyme diacylglycerol O-acyltransferase synthesizes triacylglycerol from diacylglycerol and a fatty acyl-CoA.

Proteins
Glycerol-3-phosphate dehydrogenase [NAD(+)] (Gpd1l, D3ZAP9); Glycerol-3-phosphate acyltransferase 2, mitochondrial (Gpat2, D3ZI76); 1-acylglycerol-3-phosphate O-acyltransferase 1; Lipin 2; Diacylglycerol O-acyltransferase 1 (Dgat1, Q9ERM3)

Metabolites
Coenzyme A; DG(18:1(9Z)/18:2(9Z,12Z)/0:0); Dihydroxyacetone phosphate; Glycerol 3-phosphate; Hydrogen Ion; LPA(18:1(9Z)/0:0); Linoleoyl-CoA; Meadoyl-CoA; NAD; NADH; Oleoyl-CoA; PA(18:1(9Z)/18:2(9Z,12Z)); Phosphate; TG(18:1(9Z)/18:2(9Z,12Z)/20:3(5Z,8Z,11Z)); Water

Reactions and transport
1. NADH + Dihydroxyacetone phosphate + Hydrogen Ion => NAD + Glycerol 3-phosphate; catalysed by Glycerol-3-phosphate dehydrogenase [NAD(+)], cytoplasmic (Gpd1l)
2. Oleoyl-CoA + Glycerol 3-phosphate => Coenzyme A + LPA(18:1(9Z)/0:0); catalysed by Glycerol-3-phosphate acyltransferase 2, mitochondrial (Gpat2)
3. Transport: LPA(18:1(9Z)/0:0) [Mitochondrial Outer Membrane] => LPA(18:1(9Z)/0:0) [Endoplasmic Reticulum Membrane]
4. Linoleoyl-CoA + LPA(18:1(9Z)/0:0) => Coenzyme A + PA(18:1(9Z)/18:2(9Z,12Z)); catalysed by 1-acylglycerol-3-phosphate O-acyltransferase 1
5. Water + PA(18:1(9Z)/18:2(9Z,12Z)) => DG(18:1(9Z)/18:2(9Z,12Z)/0:0) + Phosphate; catalysed by Lipin 2
6. DG(18:1(9Z)/18:2(9Z,12Z)/0:0) + Meadoyl-CoA => Coenzyme A + TG(18:1(9Z)/18:2(9Z,12Z)/20:3(5Z,8Z,11Z)); catalysed by Diacylglycerol O-acyltransferase (Dgat1)

Linked pathways
Glycolysis via Dihydroxyacetone phosphate